AGORA2 Lachnoclostridium nov ERR1022305: Nucleotide interconversion
Organism: Lachnoclostridium nov ERR1022305
42 reactions and 27 genes.
Reactions are grouped by the subsystem they have in other AGORA2 strains.

reaction | equation | compartment | EC | gene rule | PMID
Adenylate Kinase | AMP + ATP ⇌ 2 ADP | cytoplasm | 2.7.4.3 | ERR1022305.contigs.RAST.CDS.2264 | -
Adenosine Kinase | Adenosine + ATP → ADP + AMP + H+ | cytoplasm | 2.7.1.20, 2.7.1.74 | - | -
ADPribose Diphosphatase | ADPribose + H2O → AMP + 2 H+ + alpha-D-Ribose 5-phosphate | cytoplasm | 3.6.1.13 | ERR1022305.contigs.RAST.CDS.1540 | -
Adenylosuccinate Synthase | L-aspartate + GTP + IMP → N6-(1,2-Dicarboxyethyl)-AMP + GDP + 2 H+ + phosphate | cytoplasm | 6.3.4.4 | ERR1022305.contigs.RAST.CDS.289 | -
3, 5-Bisphosphate Nucleotidase | H2O + adenosine 3,5-bismonophosphate(4-) → AMP + phosphate | cytoplasm | 3.1.3.7, 3.1.3.97 | - | -
ATPcytidine 5-Phosphotransferase | ATP + Cytidine → ADP + CMP + H+ | cytoplasm | 2.7.1.213, 2.7.1.48 | ERR1022305.contigs.RAST.CDS.1107 | -
cytidine kinase (GTP) | Cytidine + GTP → CMP + GDP + H+ | cytoplasm | 2.7.1.213, 2.7.1.48 | ERR1022305.contigs.RAST.CDS.1107 | -
ITPcytidine 5-phosphotransferase | Cytidine + ITP(3-) → CMP + H+ + IDP(3-) | cytoplasm | 2.7.4.14 | ERR1022305.contigs.RAST.CDS.1732 or ERR1022305.contigs.RAST.CDS.2672 or ERR1022305.contigs.RAST.CDS.19 or ERR1022305.contigs.RAST.CDS.2695 or ERR1022305.contigs.RAST.CDS.2737 | -
Cytidylate Kinase (CMP) | ATP + CMP ⇌ ADP + CDP | cytoplasm | 2.7.4.14, 2.7.4.25 | ERR1022305.contigs.RAST.CDS.19 or ERR1022305.contigs.RAST.CDS.2695 or ERR1022305.contigs.RAST.CDS.2672 or ERR1022305.contigs.RAST.CDS.2737 or ERR1022305.contigs.RAST.CDS.1732 | -
Nucleoside-Diphosphate Kinase (ATP:CDP) | ATP + CDP ⇌ ADP + CTP | cytoplasm | 2.7.4.6 | - | -
ribonucleoside-triphosphate reductase (CTP) | CTP + Reduced thioredoxin → dCTP + H2O + Oxidized thioredoxin | cytoplasm | 1.17.4.2 | ERR1022305.contigs.RAST.CDS.1082 or ERR1022305.contigs.RAST.CDS.1449 | -
Ribonucleoside-Diphosphate Reductase (CDP) | CDP + Reduced thioredoxin → dCDP + H2O + Oxidized thioredoxin | cytoplasm | 1.17.4.1 | ERR1022305.contigs.RAST.CDS.1889 or ERR1022305.contigs.RAST.CDS.1890 | -
Cytidylate Kinase (dCMP) | ATP + dCMP ⇌ ADP + dCDP | cytoplasm | 2.7.4.13, 2.7.4.14, 2.7.4.25 | ERR1022305.contigs.RAST.CDS.1732 or ERR1022305.contigs.RAST.CDS.2672 or ERR1022305.contigs.RAST.CDS.19 or ERR1022305.contigs.RAST.CDS.2695 or ERR1022305.contigs.RAST.CDS.2737 | -
Deoxyguanylate Kinase (dGMP:ATP) | ATP + dGMP ⇌ ADP + dGDP | cytoplasm | 2.7.4.12, 2.7.4.13, 2.7.4.8 | ERR1022305.contigs.RAST.CDS.1600 or ERR1022305.contigs.RAST.CDS.2829 | -
Deoxyuridine Phosphorylase | Deoxyuridine + phosphate ⇌ 2-Deoxy-D-ribose 1-phosphate + uracil | cytoplasm | 2.4.2.1, 2.4.2.2, 2.4.2.3, 2.4.2.4 | ERR1022305.contigs.RAST.CDS.2844 | -
Guanosine ribohydrolase | Guanosine + H2O → Guanine + D-ribose | cytoplasm | 3.2.2.1 | ERR1022305.contigs.RAST.CDS.1686 | -
IMP Dehydrogenase | H2O + IMP + NAD+ → H+ + NADH + Xanthosine 5-phosphate | cytoplasm | 1.1.1.205 | ERR1022305.contigs.RAST.CDS.1302 or ERR1022305.contigs.RAST.CDS.2724 | -
GMP Synthase | ATP + L-glutamine + H2O + Xanthosine 5-phosphate → AMP + L-glutamate + GMP + 2 H+ + Diphosphate | cytoplasm | 6.3.5.2 | ERR1022305.contigs.RAST.CDS.2196 | -
Guanylate Kinase (GMP:ATP) | ATP + GMP ⇌ ADP + GDP | cytoplasm | 2.7.4.8 | ERR1022305.contigs.RAST.CDS.1600 or ERR1022305.contigs.RAST.CDS.2829 | -
guanylate kinase (GMPdATP) | dATP + GMP ⇌ dADP + GDP | cytoplasm | 2.7.4.8 | ERR1022305.contigs.RAST.CDS.2829 or ERR1022305.contigs.RAST.CDS.1600 | -
ATP:AMP Phosphotransferase Ec:2.7.4.11 | ATP + dAMP(2-) ⇌ ADP + dADP | cytoplasm | 2.7.4.11 | ERR1022305.contigs.RAST.CDS.2264 | -
Inosine hydrolase | H2O + Inosine → Hypoxanthine + D-ribose | cytoplasm | 3.2.2.8 | ERR1022305.contigs.RAST.CDS.1686 | -
hypoxanthine dehydrogenase | H2O + Hypoxanthine + NAD+ → H+ + NADH + Xanthine | cytoplasm | 1.17.1.4 | ERR1022305.contigs.RAST.CDS.1859 or ERR1022305.contigs.RAST.CDS.624 or ERR1022305.contigs.RAST.CDS.623 or ERR1022305.contigs.RAST.CDS.622 | -
Purine-Nucleoside Phosphorylase (Xanthosine) | phosphate + xanthosine ⇌ alpha-D-Ribose 1-phosphate + Xanthine | cytoplasm | 2.4.2.-, 2.4.2.1 | ERR1022305.contigs.RAST.CDS.2844 | -
Purine-Nucleoside Phosphorylase (Adenosine) | Adenosine + phosphate ⇌ Adenine + alpha-D-Ribose 1-phosphate | cytoplasm | 2.4.2.1 | ERR1022305.contigs.RAST.CDS.2844 | -
Nucleoside-Diphosphate Kinase (ATP:GDP) | ATP + GDP ⇌ ADP + GTP | cytoplasm | 2.7.4.6 | - | -
Nucleoside-Diphosphate Kinase (ATP:UDP) | ATP + UDP ⇌ ADP + UTP | cytoplasm | 2.7.4.6 | - | -
CTP Synthase (NH3) | ATP + Ammonium + UTP → ADP + CTP + 2 H+ + phosphate | cytoplasm | 6.3.4.2 | ERR1022305.contigs.RAST.CDS.1737 | -
UTPcytidine 5-phosphotransferase | Cytidine + UTP → CMP + H+ + UDP | cytoplasm | 2.7.1.48 | ERR1022305.contigs.RAST.CDS.1107 | -
ribonucleoside-triphosphate reductase (UTP) | Reduced thioredoxin + UTP → dUTP + H2O + Oxidized thioredoxin | cytoplasm | 1.17.4.2 | ERR1022305.contigs.RAST.CDS.1449 or ERR1022305.contigs.RAST.CDS.1082 | -
Ribonucleoside-Diphosphate Reductase (ADP) | ADP + Reduced thioredoxin → dADP + H2O + Oxidized thioredoxin | cytoplasm | 1.17.4.1 | ERR1022305.contigs.RAST.CDS.1889 or ERR1022305.contigs.RAST.CDS.1890 | -
Ribonucleoside-Diphosphate Reductase (GDP) | GDP + Reduced thioredoxin → dGDP + H2O + Oxidized thioredoxin | cytoplasm | 1.17.4.1 | ERR1022305.contigs.RAST.CDS.1889 or ERR1022305.contigs.RAST.CDS.1890 | -
Ribonucleoside-Diphosphate Reductase (UDP) | Reduced thioredoxin + UDP → dUDP + H2O + Oxidized thioredoxin | cytoplasm | 1.17.4.1 | ERR1022305.contigs.RAST.CDS.1889 or ERR1022305.contigs.RAST.CDS.1890 | -
ribonucleoside-triphosphate reductase (ATP) | ATP + Reduced thioredoxin → dATP + H2O + Oxidized thioredoxin | cytoplasm | 1.17.4.2 | ERR1022305.contigs.RAST.CDS.1082 or ERR1022305.contigs.RAST.CDS.1449 | -
ribonucleoside-triphosphate reductase (GTP) | GTP + Reduced thioredoxin → dGTP + H2O + Oxidized thioredoxin | cytoplasm | 1.17.4.2 | ERR1022305.contigs.RAST.CDS.1449 or ERR1022305.contigs.RAST.CDS.1082 | -
Nucleoside triphosphate tripolyhydrolase | dGTP + H2O → Deoxyguanosine + triphosphate(5-) | cytoplasm | 3.1.5.1 | ERR1022305.contigs.RAST.CDS.1102 | -
adenylate kinase (Inorganic triphosphate) | AMP + triphosphate(5-) ⇌ ADP + Diphosphate | cytoplasm | 2.7.4.3 | ERR1022305.contigs.RAST.CDS.2264 | -
Thymidylate Synthase | dUMP + 5,10-Methylenetetrahydrofolate → 7,8-Dihydrofolate + dTMP | cytoplasm | 2.1.1.45 | ERR1022305.contigs.RAST.CDS.640 | -
DTMP Kinase | ATP + dTMP → ADP + dTDP | cytoplasm | 2.7.4.12, 2.7.4.13, 2.7.4.9 | - | -
Nucleoside-Diphosphate Kinase (ATP:dTDP) | ATP + dTDP ⇌ ADP + dTTP | cytoplasm | 2.7.4.6 | - | -
UMP Kinase | ATP + UMP ⇌ ADP + UDP | cytoplasm | 2.7.4.14, 2.7.4.22, 2.7.4.4 | - | -
Xanthosine hydrolase | H2O + xanthosine → D-ribose + Xanthine | cytoplasm | 3.2.2.8 | ERR1022305.contigs.RAST.CDS.1686 | -